AGORA2 Escherichia coli 2860650: Glycerophospholipid metabolism (part 1 of 2)
Organism: Escherichia coli 2860650
204 reactions and 73 genes.

- 1-Alkenyl-2-acylglycerol + CDPcholine <-> Choline plasmalogen + CMP + H+ in the cytosol. CDPcholine:1-alkenyl-2-acylglycerol cholinephosphotransferase, encoded by WP_001297350.1.
- 1-alkyl-sn-glycerol 3-phosphate(1-) + Acetyl-CoA + H+ <-> 2-Acetyl-1-alkyl-sn-glycero-3-phosphate + CoA in the cytosol. Acetyl-CoA:1-alkyl-sn-glycero-3-phosphate 2-O-acetyltransferase, encoded by WP_001399050.1 or EC2860650_RS11990.
- 14-methyl-hexa-decanoyl-ACP + CoA <-> acyl carrier protein + fa12coa,Anteiso-C17:0 CoA Anteisoheptadecanoyl-CoA in the cytosol. 14-methyl-hexa-decanoyl-ACP[acyl-carrier-protein] transferase (EC 2.3.1.180), encoded by EC2860650_RS07875.
- 2-methylbutanoyl-CoA(4-) + acyl carrier protein <-> 2-methylbutanoyl-ACP,2-methylbutyryl-ACP + CoA in the cytosol. 2-methylbutanoyl-CoA[acyl-carrier-protein] transferase (EC 2.3.1.180), encoded by EC2860650_RS07875.
- 12-methyl-tetra-decanoyl-ACP + CoA <-> acyl carrier protein + fa4coa,Anteiso-C15:0 CoA Anteisopentadecanoyl-CoA in the cytosol. 12-methyl-tetra-decanoyl-ACP[acyl-carrier-protein] transferase (EC 2.3.1.180), encoded by EC2860650_RS07875.
- acyl carrier protein + isobutyryl-CoA(4-) <-> 2-methylpropionyl-ACP,isobutyryl-ACP + CoA in the cytosol. 2-methylpropionyl-CoA[acyl-carrier-protein] transferase (EC 2.3.1.180), encoded by EC2860650_RS07875.
- 14-methyl-pentadecanoyl-ACP + CoA <-> acyl carrier protein + fa6coa,Iso-C16:0 CoA Isohexadecanoyl-CoA in the cytosol. 14-methyl-pentadecanoyl-ACP[acyl-carrier-protein] transferase (EC 2.3.1.180), encoded by EC2860650_RS07875.
- 15-methyl-hexa-decanoyl-ACP + CoA <-> acyl carrier protein + fa11coa, Iso-C17:0 CoA Isoheptadecanoyl-CoA in the cytosol. 15-methyl-hexa-decanoyl-ACP[acyl-carrier-protein] transferase (EC 2.3.1.180), encoded by EC2860650_RS07875.
- 13-methyl-tetra-decanoyl-ACP + CoA <-> acyl carrier protein + fa3coa,Iso-C15:0 CoA Isopentadecanoyl-CoA in the cytosol. 13-methyl-tetra-decanoyl-ACP[acyl-carrier-protein] transferase (EC 2.3.1.180), encoded by EC2860650_RS07875.
- 12-methyl-tridecanoyl-ACP + CoA <-> acyl carrier protein + fa1coa,Iso-C14:0 CoA Isotetradecanoyl-CoA in the cytosol. 12-methyl-tridecanoyl-ACP[acyl-carrier-protein] transferase (EC 2.3.1.180), encoded by EC2860650_RS07875.
- acyl carrier protein + Isovaleryl-CoA <-> 3-methylbutanoyl-ACP,isovaleryl-ACP + CoA in the cytosol. 3-methylbutanoyl-CoA[acyl-carrier-protein] transferase (EC 2.3.1.180), encoded by EC2860650_RS07875.
- CoA + Palmitoyl-ACP (n-C16:0ACP) <-> acyl carrier protein + Palmitoyl-CoA (n-C16:0CoA) in the cytosol. hexadecanoyl-ACP[acyl-carrier-protein] transferase (EC 2.3.1.180), encoded by EC2860650_RS07875.
- CoA + Octadecanoyl-ACP (n-C18:0ACP) <-> acyl carrier protein + Stearoyl-CoA (n-C18:0CoA) in the cytosol. stearyl-ACP[acyl-carrier-protein] transferase (EC 2.3.1.180), encoded by EC2860650_RS07875.
- CoA + Myristoyl-ACP (n-C14:0ACP) <-> acyl carrier protein + Tetradecanoyl-CoA (n-C14:0CoA) in the cytosol. tetradecanoyl-ACP[acyl-carrier-protein] transferase (EC 2.3.1.180), encoded by EC2860650_RS07875.
- 1-tetradecanoyl-sn-glycerol 3-phosphate + Tetradecanoyl-CoA (n-C14:0CoA) -> CoA + 1,2-ditetradecanoyl-sn-glycerol 3-phosphate in the cytosol. myristoyl-1-acylglycerol-3-phosphate O-acyltransferase (EC 2.3.1.51), encoded by WP_000965712.1 or EC2860650_RS18915.
- CTP + H+ + 1,2-ditetradecanoyl-sn-glycerol 3-phosphate -> CDP-1,2-ditetradecanoylglycerol + Diphosphate in the cytosol. CDP-diacylglycerol synthetase (n-C14:0) (EC 2.7.7.41), encoded by EC2860650_RS09765 or WP_000922446.1 or EC2860650_RS02720.
- CDP-1,2-ditetradecanoylglycerol + H2O -> CMP + 2 H+ + 1,2-ditetradecanoyl-sn-glycerol 3-phosphate in the cytosol. CDP-Diacylglycerol pyrophostatase (n-C14:0) (EC 3.6.1.26), encoded by EC2860650_RS23585 or WP_000708998.1.
- CDP-1,2-ditetradecanoylglycerol + Glycerol 3-phosphate -> CMP + H+ + Phosphatidylglycerophosphate (ditetradecanoyl, n-C14:0) in the cytosol. Phosphatidylglycerol synthase (n-C14:0) (EC 2.7.8.5), encoded by WP_001160187.1 or EC2860650_RS09760 or EC2860650_RS12445.
- H2O + Phosphatidylglycerophosphate (ditetradecanoyl, n-C14:0) -> Phosphatidylglycerol (ditetradecanoyl, n-C14:0) + phosphate in the cytosol. phosphatidylglycerol phosphate phosphatase (n-C14:0) (EC 3.1.3.27), encoded by (WP_000154044.1 or EC2860650_RS03900) or (EC2860650_RS09245 or WP_001256538.1).
- 2 Phosphatidylglycerol (ditetradecanoyl, n-C14:0) <-> cardiolipin (tetratetradecanoyl, n-C14:0) + Glycerol in the cytosol. myristoyl-cardiolipin synthase (EC 2.7.8.-), encoded by EC2860650_RS09080 or EC2860650_RS06070.
- 2 Phosphatidylglycerol (dihexadecanoyl, n-C16:0) <-> cardiolipin (tetrahexadecanoyl, n-C16:0) + Glycerol in the cytosol. palmitoyl-cardiolipin synthase (EC 2.7.8.-), encoded by EC2860650_RS06070 or EC2860650_RS09080.
- 2 Phosphatidylglycerol (dioctadecanoyl, n-C18:0) <-> cardiolipin (tetraoctadecanoyl, n-C18:0) + Glycerol in the cytosol. stearoyl-cardiolipin synthase (EC 2.7.8.-), encoded by EC2860650_RS09080 or EC2860650_RS06070.
- 2 Phosphatidylglycerol (12-methyl-tetradecanoyl, anteiso-C15) <-> cardiolipin (12-methyl-tetradecanoyl, anteiso-C15) + Glycerol in the cytosol. anteisopentadecanoyl-cardiolipin synthase (EC 2.7.8.-), encoded by EC2860650_RS06070 or EC2860650_RS09080.
- 2 Phosphatidylglycerol (14-methyl-hexadecanoyl, anteiso-C17) <-> cardiolipin (14-methyl-hexadecanoyl, anteiso-C17) + Glycerol in the cytosol. anteisoheptadecanoyl-cardiolipin synthase (EC 2.7.8.-), encoded by EC2860650_RS09080 or EC2860650_RS06070.
- 2 Phosphatidylglycerol (12-methyltridecanoyl, iso-C14) <-> cardiolipin (12-methyl-tridecanoyl, iso-C14) + Glycerol in the cytosol. isotetradecanoyl-cardiolipin synthase (EC 2.7.8.-), encoded by EC2860650_RS09080 or EC2860650_RS06070.
- 2 Phosphatidylglycerol (13-methyltetradecanoyl, iso-C15) <-> cardiolipin (13-methyl-tetradecanoyl, iso-C15) + Glycerol in the cytosol. isopentadecanoyl-cardiolipin synthase (EC 2.7.8.-), encoded by EC2860650_RS09080 or EC2860650_RS06070.
- 2 Phosphatidylglycerol (14-methylpentadecanoyl, iso-C16) <-> cardiolipin (14-methyl-pentadecanoyl, iso-C16) + Glycerol in the cytosol. isohexadecanoyl-cardiolipin synthase (EC 2.7.8.-), encoded by EC2860650_RS09080 or EC2860650_RS06070.
- 2 Phosphatidylglycerol (15-methyl-hexadecanoyl, iso-C17) <-> cardiolipin (15-methyl-hexadecanoyl, iso-C17) + Glycerol in the cytosol. isoheptadecanoyl-cardiolipin synthase (EC 2.7.8.-), encoded by EC2860650_RS06070 or EC2860650_RS09080.
- Glycerol + NAD+ -> glycerone + H+ + NADH in the cytosol. Glycerol dehydrogenase (EC 1.1.1.6), encoded by (EC2860650_RS04770 or WP_000349590.1 or EC2860650_RS23765) or (WP_000349590.1 or EC2860650_RS23765 or EC2860650_RS04770).
- ATP + Glycerol -> ADP + Glycerol 3-phosphate + H+ in the cytosol. Glycerol Kinase (EC 2.7.1.30), encoded by WP_000136788.1 or EC2860650_RS23625.
- Dodecanoyl-ACP (n-C12:0ACP) + Glycerol 3-phosphate -> 1-acyl-sn-glycerol 3-phosphate(2-) + acyl carrier protein in the cytosol. glycerol-3-phosphate acyltransferase (C12:0) (EC 2.3.1.15), encoded by (WP_001272796.1 or EC2860650_RS24275) or (EC2860650_RS19120 and EC2860650_RS07865).
- 1-acyl-sn-glycerol 3-phosphate(2-) + Dodecanoyl-ACP (n-C12:0ACP) -> acyl carrier protein + 1,2-didodecanoyl-sn-glycerol 3-phosphate in the cytosol. 1-tetradecanoyl-sn-glycerol 3-phosphate O-acyltransferase (n-C12:0) (EC 2.3.1.51), encoded by WP_000965712.1 or EC2860650_RS18915.
- CTP + H+ + 1,2-didodecanoyl-sn-glycerol 3-phosphate -> CDP-1,2-didodecanoylglycerol + Diphosphate in the cytosol. CDP-diacylglycerol synthetase (n-C12:0) (EC 2.7.7.41), encoded by EC2860650_RS09765 or EC2860650_RS02720 or WP_000922446.1.
- CDP-1,2-didodecanoylglycerol + H2O -> CMP + 2 H+ + 1,2-didodecanoyl-sn-glycerol 3-phosphate in the cytosol. CDP-Diacylglycerol pyrophostatase (n-C12:0) (EC 3.6.1.26), encoded by EC2860650_RS23585 or WP_000708998.1.
- CDP-1,2-didodecanoylglycerol + Glycerol 3-phosphate -> CMP + H+ + Phosphatidylglycerophosphate (didodecanoyl, n-C12:0) in the cytosol. Phosphatidylglycerol synthase (n-C12:0) (EC 2.7.8.5), encoded by EC2860650_RS09760 or EC2860650_RS12445 or WP_001160187.1.
- H2O + Phosphatidylglycerophosphate (didodecanoyl, n-C12:0) -> Phosphatidylglycerol (didodecanoyl, n-C12:0) + phosphate in the cytosol. phosphatidylglycerol phosphate phosphatase (n-C14:0) (EC 3.1.3.27), encoded by (EC2860650_RS03900 or WP_000154044.1) or (WP_001256538.1 or EC2860650_RS09245).
- CDP-1,2-didodecanoylglycerol + L-serine -> CMP + H+ + phosphatidylserine (didodecanoyl, n-C12:0) in the cytosol. Phosphatidylserine syntase (n-C12:0) (EC 2.7.8.8), encoded by EC2860650_RS15855.
- H+ + phosphatidylserine (didodecanoyl, n-C12:0) -> CO2 + phosphatidylethanolamine (didodecanoyl, n-C12:0) in the cytosol. Phosphatidylserine decarboxylase (n-C12:0) (EC 4.1.1.65), encoded by EC2860650_RS24885.
- 1-acyl-sn-glycerol 3-phosphate(2-) + H2O -> laurate + Glycerol 3-phosphate + H+ in the cytosol. Lysophospholipase L1 (2-acylglycerophosphotidate, n-C12:0) (EC 3.1.1.5), encoded by EC2860650_RS23035 or WP_000487673.1.
- Glycerol 3-phosphate + Myristoyl-ACP (n-C14:0ACP) -> 1-tetradecanoyl-sn-glycerol 3-phosphate + acyl carrier protein in the cytosol. glycerol-3-phosphate acyltransferase (C14:0) (EC 2.3.1.15), encoded by (EC2860650_RS24275 or WP_001272796.1) or (EC2860650_RS07865 and EC2860650_RS19120).
- 1-tetradecanoyl-sn-glycerol 3-phosphate + Myristoyl-ACP (n-C14:0ACP) -> acyl carrier protein + 1,2-ditetradecanoyl-sn-glycerol 3-phosphate in the cytosol. 1-tetradecanoyl-sn-glycerol 3-phosphate O-acyltransferase (n-C14:0) (EC 2.3.1.51), encoded by EC2860650_RS18915 or WP_000965712.1.
- 1-tetradecanoyl-sn-glycerol 3-phosphate + H2O -> Glycerol 3-phosphate + H+ + tetradecanoate (n-C14:0) in the cytosol. Lysophospholipase L1 (2-acylglycerophosphotidate, n-C14:0) (EC 3.1.1.5), encoded by EC2860650_RS23035 or WP_000487673.1.
- Glycerol 3-phosphate + cis-tetradec-7-enoyl-[acyl-carrier protein] (n-C14:1) -> 1-tetradec-7-enoyl-sn-glycerol 3-phosphate + acyl carrier protein in the cytosol. glycerol-3-phosphate acyltransferase (C14:1) (EC 2.3.1.15), encoded by (EC2860650_RS24275 or WP_001272796.1) or (EC2860650_RS07865 and EC2860650_RS19120).
- 1-tetradec-7-enoyl-sn-glycerol 3-phosphate + cis-tetradec-7-enoyl-[acyl-carrier protein] (n-C14:1) -> acyl carrier protein + 1,2-ditetradec-7-enoyl-sn-glycerol 3-phosphate in the cytosol. 1-tetradec-7-enoyl-sn-glycerol 3-phosphate O-acyltransferase (n-C14:1) (EC 2.3.1.51), encoded by WP_000965712.1 or EC2860650_RS18915.
- CTP + H+ + 1,2-ditetradec-7-enoyl-sn-glycerol 3-phosphate -> CDP-1,2-ditetradec-7-enoylglycerol + Diphosphate in the cytosol. CDP-diacylglycerol synthetase (n-C14:1) (EC 2.7.7.41), encoded by WP_000922446.1 or EC2860650_RS02720 or EC2860650_RS09765.
- CDP-1,2-ditetradec-7-enoylglycerol + H2O -> CMP + 2 H+ + 1,2-ditetradec-7-enoyl-sn-glycerol 3-phosphate in the cytosol. CDP-Diacylglycerol pyrophostatase (n-C14:1) (EC 3.6.1.26), encoded by EC2860650_RS23585 or WP_000708998.1.
- CDP-1,2-ditetradec-7-enoylglycerol + Glycerol 3-phosphate -> CMP + H+ + Phosphatidylglycerophosphate (ditetradec-7-enoyl, n-C14:1) in the cytosol. Phosphatidylglycerol synthase (n-C14:1) (EC 2.7.8.5), encoded by EC2860650_RS12445 or EC2860650_RS09760 or WP_001160187.1.
- H2O + Phosphatidylglycerophosphate (ditetradec-7-enoyl, n-C14:1) -> Phosphatidylglycerol (ditetradec-7-enoyl, n-C14:1) + phosphate in the cytosol. phosphatidylglycerol phosphate phosphatase (n-C14:1) (EC 3.1.3.27), encoded by (WP_000154044.1 or EC2860650_RS03900) or (EC2860650_RS09245 or WP_001256538.1).
- CDP-1,2-ditetradec-7-enoylglycerol + L-serine -> CMP + H+ + phosphatidylserine (ditetradec-7-enoyl, n-C14:1) in the cytosol. Phosphatidylserine syntase (n-C14:1) (EC 2.7.8.8), encoded by EC2860650_RS15855.
- H+ + phosphatidylserine (ditetradec-7-enoyl, n-C14:1) -> CO2 + phosphatidylethanolamine (ditetradec-7-enoyl, n-C14:1) in the cytosol. Phosphatidylserine decarboxylase (n-C14:1) (EC 4.1.1.65), encoded by EC2860650_RS24885.
- 1-tetradec-7-enoyl-sn-glycerol 3-phosphate + H2O -> Glycerol 3-phosphate + H+ + tetradecenoate (n-C14:1) in the cytosol. Lysophospholipase L1 (2-acylglycerophosphotidate, n-C14:1) (EC 3.1.1.5), encoded by EC2860650_RS23035 or WP_000487673.1.
- Glycerol 3-phosphate + Palmitoyl-ACP (n-C16:0ACP) -> 1-hexadecanoyl-sn-glycerol 3-phosphate + acyl carrier protein in the cytosol. glycerol-3-phosphate acyltransferase (C16:0) (EC 2.3.1.15), encoded by (WP_001272796.1 or EC2860650_RS24275) or (EC2860650_RS19120 and EC2860650_RS07865).
- 1-hexadecanoyl-sn-glycerol 3-phosphate + Palmitoyl-CoA (n-C16:0CoA) -> CoA + 1,2-dihexadecanoyl-sn-glycerol 3-phosphate in the cytosol. palmitoyl-1-acylglycerol-3-phosphate O-acyltransferase (EC 2.3.1.51), encoded by WP_000965712.1 or EC2860650_RS18915.
- CTP + H+ + 1,2-dihexadecanoyl-sn-glycerol 3-phosphate -> CDP-1,2-dihexadecanoylglycerol + Diphosphate in the cytosol. CDP-diacylglycerol synthetase (n-C16:0) (EC 2.7.7.41), encoded by EC2860650_RS09765 or EC2860650_RS02720 or WP_000922446.1.
- CDP-1,2-dihexadecanoylglycerol + H2O -> CMP + 2 H+ + 1,2-dihexadecanoyl-sn-glycerol 3-phosphate in the cytosol. CDP-Diacylglycerol pyrophostatase (n-C16:0) (EC 3.6.1.26), encoded by EC2860650_RS23585 or WP_000708998.1.
- CDP-1,2-dihexadecanoylglycerol + Glycerol 3-phosphate -> CMP + H+ + Phosphatidylglycerophosphate (dihexadecanoyl, n-C16:0) in the cytosol. Phosphatidylglycerol synthase (n-C16:0) (EC 2.7.8.5), encoded by WP_001160187.1 or EC2860650_RS09760 or EC2860650_RS12445.
- H2O + Phosphatidylglycerophosphate (dihexadecanoyl, n-C16:0) -> Phosphatidylglycerol (dihexadecanoyl, n-C16:0) + phosphate in the cytosol. phosphatidylglycerol phosphate phosphatase (n-C16:0) (EC 3.1.3.27), encoded by (EC2860650_RS03900 or WP_000154044.1) or (WP_001256538.1 or EC2860650_RS09245).
- CDP-1,2-dihexadecanoylglycerol + L-serine -> CMP + H+ + phosphatidylserine (dihexadecanoyl, n-C16:0) in the cytosol. Phosphatidylserine syntase (n-C16:0) (EC 2.7.8.8), encoded by EC2860650_RS15855.
- H+ + phosphatidylserine (dihexadecanoyl, n-C16:0) -> CO2 + phosphatidylethanolamine (dihexadecanoyl, n-C16:0) in the cytosol. Phosphatidylserine decarboxylase (n-C16:0) (EC 4.1.1.65), encoded by EC2860650_RS24885.
- 1-hexadecanoyl-sn-glycerol 3-phosphate + Palmitoyl-ACP (n-C16:0ACP) -> acyl carrier protein + 1,2-dihexadecanoyl-sn-glycerol 3-phosphate in the cytosol. 1-hexadecanoyl-sn-glycerol 3-phosphate O-acyltransferase (n-C16:0) (EC 2.3.1.51), encoded by EC2860650_RS18915 or WP_000965712.1.
- 1-hexadecanoyl-sn-glycerol 3-phosphate + H2O -> Glycerol 3-phosphate + H+ + Hexadecanoate (n-C16:0) in the cytosol. Lysophospholipase L1 (2-acylglycerophosphotidate, n-C16:0) (EC 3.1.1.5), encoded by WP_000487673.1 or EC2860650_RS23035.
- Glycerol 3-phosphate + cis-hexadec-9-enoyl-[acyl-carrier protein] (n-C16:1) -> 1-hexadec-9-enoyl-sn-glycerol 3-phosphate + acyl carrier protein in the cytosol. glycerol-3-phosphate acyltransferase (C16:1) (EC 2.3.1.15), encoded by (WP_001272796.1 or EC2860650_RS24275) or (EC2860650_RS19120 and EC2860650_RS07865).
- 1-hexadec-9-enoyl-sn-glycerol 3-phosphate + cis-hexadec-9-enoyl-[acyl-carrier protein] (n-C16:1) -> acyl carrier protein + 1,2-dihexadec-9-enoyl-sn-glycerol 3-phosphate in the cytosol. 1-hexadec-7-enoyl-sn-glycerol 3-phosphate O-acyltransferase (n-C16:1) (EC 2.3.1.51), encoded by WP_000965712.1 or EC2860650_RS18915.
- CTP + H+ + 1,2-dihexadec-9-enoyl-sn-glycerol 3-phosphate -> CDP-1,2-dihexadec-9-enoylglycerol + Diphosphate in the cytosol. CDP-diacylglycerol synthetase (n-C16:1) (EC 2.7.7.41), encoded by EC2860650_RS09765 or EC2860650_RS02720 or WP_000922446.1.
- CDP-1,2-dihexadec-9-enoylglycerol + H2O -> CMP + 2 H+ + 1,2-dihexadec-9-enoyl-sn-glycerol 3-phosphate in the cytosol. CDP-Diacylglycerol pyrophostatase (n-C16:1) (EC 3.6.1.26), encoded by WP_000708998.1 or EC2860650_RS23585.
- CDP-1,2-dihexadec-9-enoylglycerol + Glycerol 3-phosphate -> CMP + H+ + Phosphatidylglycerophosphate (dihexadec-9-enoyl, n-C16:1) in the cytosol. Phosphatidylglycerol synthase (n-C16:1) (EC 2.7.8.5), encoded by EC2860650_RS12445 or EC2860650_RS09760 or WP_001160187.1.
- H2O + Phosphatidylglycerophosphate (dihexadec-9-enoyl, n-C16:1) -> Phosphatidylglycerol (dihexadec-9-enoyl, n-C16:1) + phosphate in the cytosol. phosphatidylglycerol phosphate phosphatase (n-C16:1) (EC 3.1.3.27), encoded by (EC2860650_RS03900 or WP_000154044.1) or (WP_001256538.1 or EC2860650_RS09245).
- CDP-1,2-dihexadec-9-enoylglycerol + L-serine -> CMP + H+ + phosphatidylserine (dihexadec-9-enoyl, n-C16:1) in the cytosol. Phosphatidylserine syntase (n-C16:1) (EC 2.7.8.8), encoded by EC2860650_RS15855.
- H+ + phosphatidylserine (dihexadec-9-enoyl, n-C16:1) -> CO2 + phosphatidylethanolamine (dihexadec-9enoyl, n-C16:1) in the cytosol. Phosphatidylserine decarboxylase (n-C16:1) (EC 4.1.1.65), encoded by EC2860650_RS24885.
- 1-hexadec-9-enoyl-sn-glycerol 3-phosphate + H2O -> Glycerol 3-phosphate + H+ + Hexadecenoate (n-C16:1) in the cytosol. Lysophospholipase L1 (2-acylglycerophosphotidate, n-C16:1) (EC 3.1.1.5), encoded by WP_000487673.1 or EC2860650_RS23035.
- Glycerol 3-phosphate + Octadecanoyl-ACP (n-C18:0ACP) -> 1-octadecanoyl-sn-glycerol 3-phosphate + acyl carrier protein in the cytosol. glycerol-3-phosphate acyltransferase (C18:0) (EC 2.3.1.15), encoded by (WP_001272796.1 or EC2860650_RS24275) or (EC2860650_RS07865 and EC2860650_RS19120).
- 1-octadecanoyl-sn-glycerol 3-phosphate + Stearoyl-CoA (n-C18:0CoA) -> CoA + 1,2-dioctadecanoyl-sn-glycerol 3-phosphate in the cytosol. stearoyl-1-acylglycerol-3-phosphate O-acyltransferase (EC 2.3.1.51), encoded by EC2860650_RS18915 or WP_000965712.1.
- CTP + H+ + 1,2-dioctadecanoyl-sn-glycerol 3-phosphate -> CDP-1,2-dioctadecanoylglycerol + Diphosphate in the cytosol. CDP-diacylglycerol synthetase (n-C18:0) (EC 2.7.7.41), encoded by EC2860650_RS02720 or WP_000922446.1 or EC2860650_RS09765.
- CDP-1,2-dioctadecanoylglycerol + H2O -> CMP + 2 H+ + 1,2-dioctadecanoyl-sn-glycerol 3-phosphate in the cytosol. CDP-Diacylglycerol pyrophostatase (n-C18:0) (EC 3.6.1.26), encoded by EC2860650_RS23585 or WP_000708998.1.
- CDP-1,2-dioctadecanoylglycerol + Glycerol 3-phosphate -> CMP + H+ + Phosphatidylglycerophosphate (dioctadecanoyl, n-C18:0) in the cytosol. Phosphatidylglycerol synthase (n-C18:0) (EC 2.7.8.5), encoded by WP_001160187.1 or EC2860650_RS12445 or EC2860650_RS09760.
- H2O + Phosphatidylglycerophosphate (dioctadecanoyl, n-C18:0) -> Phosphatidylglycerol (dioctadecanoyl, n-C18:0) + phosphate in the cytosol. phosphatidylglycerol phosphate phosphatase (n-C18:0) (EC 3.1.3.27), encoded by (WP_000154044.1 or EC2860650_RS03900) or (EC2860650_RS09245 or WP_001256538.1).
- CDP-1,2-dioctadecanoylglycerol + L-serine -> CMP + H+ + phosphatidylserine (dioctadecanoyl, n-C18:0) in the cytosol. Phosphatidylserine syntase (n-C18:0) (EC 2.7.8.8), encoded by EC2860650_RS15855.
- H+ + phosphatidylserine (dioctadecanoyl, n-C18:0) -> CO2 + phosphatidylethanolamine (dioctadecanoyl, n-C18:0) in the cytosol. Phosphatidylserine decarboxylase (n-C18:0) (EC 4.1.1.65), encoded by EC2860650_RS24885.
- 1-octadecanoyl-sn-glycerol 3-phosphate + Octadecanoyl-ACP (n-C18:0ACP) -> acyl carrier protein + 1,2-dioctadecanoyl-sn-glycerol 3-phosphate in the cytosol. 1-octadecanoyl-sn-glycerol 3-phosphate O-acyltransferase (n-C18:0) (EC 2.3.1.51), encoded by EC2860650_RS18915 or WP_000965712.1.
- 1-octadecanoyl-sn-glycerol 3-phosphate + H2O -> Glycerol 3-phosphate + H+ + octadecanoate (n-C18:0) in the cytosol. Lysophospholipase L1 (2-acylglycerophosphotidate, n-C18:0) (EC 3.1.1.5), encoded by WP_000487673.1 or EC2860650_RS23035.
- Glycerol 3-phosphate + cis-octadec-11-enoyl-[acyl-carrier protein] (n-C18:1) -> 1-octadec-11-enoyl-sn-glycerol 3-phosphate + acyl carrier protein in the cytosol. glycerol-3-phosphate acyltransferase (C18:1) (EC 2.3.1.15), encoded by (WP_001272796.1 or EC2860650_RS24275) or (EC2860650_RS19120 and EC2860650_RS07865).
- 1-octadec-11-enoyl-sn-glycerol 3-phosphate + cis-octadec-11-enoyl-[acyl-carrier protein] (n-C18:1) -> acyl carrier protein + 1,2-dioctadec-11-enoyl-sn-glycerol 3-phosphate in the cytosol. 1-octadec-7-enoyl-sn-glycerol 3-phosphate O-acyltransferase (n-C18:1) (EC 2.3.1.51), encoded by EC2860650_RS18915 or WP_000965712.1.
- CTP + H+ + 1,2-dioctadec-11-enoyl-sn-glycerol 3-phosphate -> CDP-1,2-dioctadec-11-enoylglycerol + Diphosphate in the cytosol. CDP-diacylglycerol synthetase (n-C18:1) (EC 2.7.7.41), encoded by WP_000922446.1 or EC2860650_RS02720 or EC2860650_RS09765.
- CDP-1,2-dioctadec-11-enoylglycerol + H2O -> CMP + 2 H+ + 1,2-dioctadec-11-enoyl-sn-glycerol 3-phosphate in the cytosol. CDP-Diacylglycerol pyrophostatase (n-C18:1) (EC 3.6.1.26), encoded by EC2860650_RS23585 or WP_000708998.1.
- CDP-1,2-dioctadec-11-enoylglycerol + Glycerol 3-phosphate -> CMP + H+ + Phosphatidylglycerophosphate (dioctadec-11-enoyl, n-C18:1) in the cytosol. Phosphatidylglycerol synthase (n-C18:1) (EC 2.7.8.5), encoded by EC2860650_RS12445 or EC2860650_RS09760 or WP_001160187.1.
- H2O + Phosphatidylglycerophosphate (dioctadec-11-enoyl, n-C18:1) -> Phosphatidylglycerol (dioctadec-11-enoyl, n-C18:1) + phosphate in the cytosol. phosphatidylglycerol phosphate phosphatase (n-C18:1) (EC 3.1.3.27), encoded by (EC2860650_RS03900 or WP_000154044.1) or (WP_001256538.1 or EC2860650_RS09245).
- CDP-1,2-dioctadec-11-enoylglycerol + L-serine -> CMP + H+ + phosphatidylserine (dioctadec-11-enoyl, n-C18:1) in the cytosol. Phosphatidylserine syntase (n-C18:1) (EC 2.7.8.8), encoded by EC2860650_RS15855.
- H+ + phosphatidylserine (dioctadec-11-enoyl, n-C18:1) -> CO2 + phosphatidylethanolamine (dioctadec-11-enoyl, n-C18:1) in the cytosol. Phosphatidylserine decarboxylase (n-C18:1) (EC 4.1.1.65), encoded by EC2860650_RS24885.
- 1-octadec-11-enoyl-sn-glycerol 3-phosphate + H2O -> Glycerol 3-phosphate + H+ + octadecenoate (n-C18:1) in the cytosol. Lysophospholipase L1 (2-acylglycerophosphotidate, n-C18:1) (EC 3.1.1.5), encoded by EC2860650_RS23035 or WP_000487673.1.
- fa4coa,Anteiso-C15:0 CoA Anteisopentadecanoyl-CoA + Glycerol 3-phosphate + H+ -> 1-anteisopentadecanoyl-sn-glycerol 3-phosphate (12-methyl-tetradecanoyl, anteiso-C15) + CoA in the cytosol. anteisopentadecanoyl-glycerol-3-phosphate O-acyltransferase (EC 2.3.1.15), encoded by (EC2860650_RS24275 or WP_001272796.1) or (EC2860650_RS07865 and EC2860650_RS19120).
- 1-anteisopentadecanoyl-sn-glycerol 3-phosphate (12-methyl-tetradecanoyl, anteiso-C15) + fa4coa,Anteiso-C15:0 CoA Anteisopentadecanoyl-CoA -> CoA + H+ + 1,2-dianteisopentadecanoyl-sn-glycerol 3-phosphate (12-methyl-tetradecanoyl, anteiso-C15) in the cytosol. anteisopentadecanoyl-1-acylglycerol-3-phosphate O-acyltransferase (EC 2.3.1.51), encoded by WP_000965712.1 or EC2860650_RS18915.
- CTP + H+ + 1,2-dianteisopentadecanoyl-sn-glycerol 3-phosphate (12-methyl-tetradecanoyl, anteiso-C15) -> CDP-1,2-dianteisopentadecanoylglycerol (12-methyl-tetradecanoyl, anteiso-C15) + Diphosphate in the cytosol. anteisopentadecanoyl-phosphatidate cytidylyltransferase (EC 2.7.7.41), encoded by EC2860650_RS09765 or EC2860650_RS02720 or WP_000922446.1.
- CDP-1,2-dianteisopentadecanoylglycerol (12-methyl-tetradecanoyl, anteiso-C15) + Glycerol 3-phosphate -> CMP + H+ + Phosphatidylglycerophosphate (12-methyl-tetradecanoyl, anteiso-C15) in the cytosol. anteisopentadecanoyl-CDPdiacylglycerolsn-glycerol-3-phosphate 3-phosphatidyltransferase (EC 2.7.8.5), encoded by WP_001160187.1 or EC2860650_RS09760 or EC2860650_RS12445.
- H2O + Phosphatidylglycerophosphate (12-methyl-tetradecanoyl, anteiso-C15) -> Phosphatidylglycerol (12-methyl-tetradecanoyl, anteiso-C15) + phosphate in the cytosol. anteisopentadecanoyl-Phosphatidylglycerophosphate phosphohydrolase (EC 3.1.3.27), encoded by (WP_000154044.1 or EC2860650_RS03900) or (WP_001256538.1 or EC2860650_RS09245).
- CDP-1,2-dianteisopentadecanoylglycerol (12-methyl-tetradecanoyl, anteiso-C15) + L-serine -> CMP + H+ + Phosphatidylserine (12-methyl-tetradecanoyl, anteiso-C15) in the cytosol. anteisopentadecanoyl-CDPdiacylglycerol-serine O-phosphatidyltransferase (EC 2.7.8.8), encoded by EC2860650_RS15855.
- H+ + Phosphatidylserine (12-methyl-tetradecanoyl, anteiso-C15) -> CO2 + Phosphatidylethanolamine (12-methyl-tetradecanoyl, anteiso-C15) in the cytosol. anteisopentadecanoyl-phosphatidylserine decarboxylase (EC 4.1.1.65), encoded by EC2860650_RS24885.
- fa12coa,Anteiso-C17:0 CoA Anteisoheptadecanoyl-CoA + Glycerol 3-phosphate -> 1-anteisoheptadecanoyl-sn-glycerol 3-phosphate (14-methyl-hexadecanoyl, anteiso-C17) + CoA in the cytosol. anteisoheptadecanoyl-glycerol-3-phosphate O-acyltransferase (EC 2.3.1.15), encoded by (WP_001272796.1 or EC2860650_RS24275) or (EC2860650_RS07865 and EC2860650_RS19120).
- 1-anteisoheptadecanoyl-sn-glycerol 3-phosphate (14-methyl-hexadecanoyl, anteiso-C17) + fa12coa,Anteiso-C17:0 CoA Anteisoheptadecanoyl-CoA -> CoA + 1,2-dianteisoheptadecanoyl-sn-glycerol 3-phosphate (14-methyl-hexadecanoyl, anteiso-C17) in the cytosol. anteisoheptadecanoyl-1-acylglycerol-3-phosphate O-acyltransferase (EC 2.3.1.51), encoded by EC2860650_RS18915 or WP_000965712.1.
- CTP + H+ + 1,2-dianteisoheptadecanoyl-sn-glycerol 3-phosphate (14-methyl-hexadecanoyl, anteiso-C17) -> CDP-1,2-dianteisoheptadecanoylglycerol (14-methyl-hexadecanoyl, anteiso-C17) + Diphosphate in the cytosol. anteisoheptadecanoyl-phosphatidate cytidylyltransferase (EC 2.7.7.41), encoded by WP_000922446.1 or EC2860650_RS02720 or EC2860650_RS09765.
- CDP-1,2-dianteisoheptadecanoylglycerol (14-methyl-hexadecanoyl, anteiso-C17) + Glycerol 3-phosphate -> CMP + H+ + Phosphatidylglycerophosphate (14-methyl-hexadecanoyl, anteiso-C17) in the cytosol. anteisoheptadecanoyl-CDPdiacylglycerolsn-glycerol-3-phosphate 3-phosphatidyltransferase (EC 2.7.8.5), encoded by EC2860650_RS09760 or EC2860650_RS12445 or WP_001160187.1.
- H2O + Phosphatidylglycerophosphate (14-methyl-hexadecanoyl, anteiso-C17) -> Phosphatidylglycerol (14-methyl-hexadecanoyl, anteiso-C17) + phosphate in the cytosol. anteisoheptadecanoyl-Phosphatidylglycerophosphate phosphohydrolase (EC 3.1.3.27), encoded by (EC2860650_RS03900 or WP_000154044.1) or (WP_001256538.1 or EC2860650_RS09245).
- CDP-1,2-dianteisoheptadecanoylglycerol (14-methyl-hexadecanoyl, anteiso-C17) + L-serine -> CMP + H+ + Phosphatidylserine (14-methyl-hexadecanoyl, anteiso-C17) in the cytosol. anteisoheptadecanoyl-CDPdiacylglycerol-serine O-phosphatidyltransferase (EC 2.7.8.8), encoded by EC2860650_RS15855.
- H+ + Phosphatidylserine (14-methyl-hexadecanoyl, anteiso-C17) -> CO2 + Phosphatidylethanolamine (14-methyl-hexadecanoyl, anteiso-C17) in the cytosol. anteisoheptadecanoyl-phosphatidylserine decarboxylase (EC 4.1.1.65), encoded by EC2860650_RS24885.